Glycerolipid metabolism in Gardnerella vaginalis
Subsystem of 2702.107 (emmamglass/bacterialvaginosis_interactions), a genome-scale metabolic model of Gardnerella vaginalis. It holds 6 reactions and 7 genes.
The model file names no subsystems; reactions are grouped by the subsystem or pathway that their identifiers have in BiGG, VMH, KEGG or MetaCyc, so a group may be only a fragment of its pathway.
Identifiers like gvh:HMPREF9231_0959 are KEGG genes, often of other species, which seem to stand in for this genome's matching genes.

reaction | equation | compartment | EC | gene rule | PMID
Sn-Glycerol-3-Phosphate Phosphohydrolase | Glycerol-3-phosphate + H2O → Glycerol + Phosphate | cytosol | 3.1.3.21 | gvh:HMPREF9231_0959 or goq:ACH46_11765 | -
Triacylglycerol acylhydrolase | Triglyceride + H2O ⇌ 1,2-Diacyl-sn-glycerol + Fatty acid + H+ | cytosol | 3.1.1.3 | pbw:D172_005850 | -
Phosphatidylglycerol:Membrane-Derived-Oligosaccharide-D-Glucose Glycerophosphotransferase | Diglucosyl-diacylglycerol + Phosphatidylglycerol ⇌ Glycerophosphoglycoglycerolipid + 1,2-Diacyl-sn-glycerol | cytosol | 2.7.8.20 | ctet:BN906_02139 | -
Diacylglycerol Acylhydrolase | 1,2-Diacyl-sn-glycerol + H2O ⇌ Carboxylic acid + Glyceride + H+ | cytosol | 3.1.1.3, 3.1.1.79 | pbw:D172_005850 | -
UDPglucose:1,2-diacylglycerol 3-D-glucosyltransferase | UDP-glucose + 1,2-Diacyl-sn-glycerol ⇌ Glcbeta1->3acyl2Gro + UDP | cytosol | 2.4.1.157, 2.4.1.336 | gvg:HMPREF0421_20434 | -
ATP:1,2-diacylglycerol 3-phosphotransferase | ATP + 1,2-Diacyl-sn-glycerol ⇌ ADP + H+ + 1,2-diacyl-sn-glycerol 3-phosphate | cytosol | 2.7.1.107 | bdn:BBDE_0462 or apr:Apre_0330 | -